Metabolism of xenobiotics by cytochrome P450 in Streptococcus agalactiae
Subsystem of 1311.983 (emmamglass/Bacterial_Pathogens_GENRE_Database), a genome-scale metabolic model of Streptococcus agalactiae. It holds 21 reactions and 6 genes.
The model file names no subsystems; reactions are grouped by the subsystem or pathway that their identifiers have in BiGG, VMH, KEGG or MetaCyc, so a group may be only a fragment of its pathway.
Identifiers like sas:SAS0873 are KEGG genes, often of other species, which seem to stand in for this genome's matching genes.

- GSH + 2,3-Epoxyaflatoxin B1 <-> Aflatoxin B1exo-8,9-epoxide-GSH in the cytosol. glutathione-S-transferase (EC 2.5.1.18), encoded by sas:SAS0873.
- 2,2-Dichlorooxirane + GSH <-> 2-(S-Glutathionyl)acetyl chloride + Cl- + H+ in the cytosol. 1,1-Dichloroethylene-Epoxide:Glutathione S-(Chloroepoxyethyl)Transferase [2-(S-Glutathionyl)Acetyl-Chloride-Forming] (EC 2.5.1.18), encoded by sas:SAS0873.
- TCE + GSH <-> DCVG + H+ + Cl- in the cytosol. Trichloroethene:Glutathione S-(1,2-Dichlorovinyl)Transferase (EC 2.5.1.18), encoded by sas:SAS0873.
- GSH + 2-(S-Glutathionyl)acetyl chloride <-> 2-(S-Glutathionyl)acetyl glutathione + H+ + Cl- in the cytosol. 2-(S-Glutathionyl)Acetyl-Chloride:Glutathione 2-(S-Glutathionyl)Acetyltransferase (EC 2.5.1.18), encoded by sas:SAS0873.
- Chloroacetyl chloride + GSH <-> S-(2-Chloroacetyl)glutathione + H+ + Cl- in the cytosol. Chloroacetyl-Chloride:Glutathione S-Chloroacetyltransferase (EC 2.5.1.18), encoded by sas:SAS0873.
- 1-Nitronaphthalene-5,6-oxide + GSH <-> 1-Nitro-5-hydroxy-6-glutathionyl-5,6-dihydronaphthalene in the cytosol. 1-Nitro-5-Hydroxy-6-Glutathionyl-5,6-Dihydronaphthalene Glutathione-Lyase (Epoxide-Forming) (EC 2.5.1.18), encoded by sas:SAS0873.
- 1-Nitronaphthalene-7,8-oxide + GSH <-> 1-Nitro-7-hydroxy-8-glutathionyl-7,8-dihydronaphthalene in the cytosol. 1-Nitro-7-Hydroxy-8-Glutathionyl-7,8-Dihydronaphthalene Glutathione-Lyase (Epoxide-Forming) (EC 2.5.1.18), encoded by sas:SAS0873.
- Bromobenzene-2,3-oxide + GSH <-> 2,3-Dihydro-2-S-glutathionyl-3-hydroxy bromobenzene in the cytosol. 2,3-Dihydro-2-S-Glutathionyl-3-Hydroxy Bromobenzene Glutathione-Lyase (Epoxide-Forming) (EC 2.5.1.18), encoded by sas:SAS0873.
- Benzo[a]pyrene-cis-7,8-dihydrodiol + GSH <-> 7,8-Dihydro-7-hydroxy-8-S-glutathionyl-benzo[a]pyrene + H2O in the cytosol. 7,8-dihydro-7-hydroxy-8-S-glutathionyl-benzo[a]pyrene hydrolase (EC 2.5.1.18), encoded by sas:SAS0873.
- (1S,2R)-Naphthalene epoxide + GSH <-> (1S)-Hydroxy-(2S)-glutathionyl-1,2-dihydronaphthalene in the cytosol. (1S)-Hydroxy-(2S)-Glutathionyl-1,2-Dihydronaphthalene Glutathione-Lyase (Epoxide-Forming) (EC 2.5.1.18), encoded by sas:SAS0873.
- 2,2-Dichloroacetaldehyde + GSH <-> S-(2,2-Dichloro-1-hydroxy)ethyl glutathione in the cytosol. S-(2,2-Dichloro-1-Hydroxy)Ethyl-Glutathione 2,2-Dichloroacetaldehyde-Lyase (Glutathione-Forming) (EC 2.5.1.18), encoded by sas:SAS0873.
- Benzo[a]pyrene-4,5-oxide + GSH <-> 4,5-Dihydro-4-hydroxy-5-S-glutathionyl-benzo[a]pyrene in the cytosol. 4,5-Dihydro-4-Hydroxy-5-S-Glutathionyl-Benzo[A]Pyrene Glutathione-Lyase (Epoxide-Forming) (EC 2.5.1.18), encoded by sas:SAS0873.
- 2-Bromoacetaldehyde + GSH <-> HBr + S-(Formylmethyl)glutathione + H+ in the cytosol. 2-Bromoacetaldehyde:Glutathione S-(Formylmethyl)Transferase (EC 2.5.1.18), encoded by sas:SAS0873.
- 1,2-Dibromoethane + GSH <-> Glutathione episulfonium ion + H+ + 2 HBr in the cytosol. 1,2-Dibromoethane:Glutathione Ethylenetransferase (EC 2.5.1.18), encoded by sas:SAS0873.
- GSH + (1S,2R)-Naphthalene epoxide <-> (1R)-Glutathionyl-(2R)-hydroxy-1,2-dihydronaphthalene in the cytosol. (1R)-Glutathionyl-(2R)-Hydroxy-1,2-Dihydronaphthalene Glutathione-Lyase (Epoxide-Forming) (EC 2.5.1.18), encoded by sas:SAS0873.
- Bromobenzene-3,4-oxide + GSH <-> 3,4-Dihydro-3-hydroxy-4-S-glutathionyl bromobenzene in the cytosol. 3,4-Dihydro-3-Hydroxy-4-S-Glutathionyl Bromobenzene Glutathione-Lyase (Epoxide-Forming) (EC 2.5.1.18), encoded by sas:SAS0873.
- GSH + 1-Nitronaphthalene-5,6-oxide <-> 1-Nitro-5-glutathionyl-6-hydroxy-5,6-dihydronaphthalene in the cytosol. 1-Nitro-5-Glutathionyl-6-Hydroxy-5,6-Dihydronaphthalene Glutathione-Lyase (Epoxide-Forming) (EC 2.5.1.18), encoded by sas:SAS0873.
- (1R,2S)-Naphthalene epoxide + GSH <-> (1R)-Hydroxy-(2R)-glutathionyl-1,2-dihydronaphthalene in the cytosol. (1R)-Hydroxy-(2R)-Glutathionyl-1,2-Dihydronaphthalene Glutathione-Lyase (Epoxide-Forming) (EC 2.5.1.18), encoded by sas:SAS0873.
- GSH + 1-Nitronaphthalene-7,8-oxide <-> 1-Nitro-7-glutathionyl-8-hydroxy-7,8-dihydronaphthalene in the cytosol. 1-Nitro-7-Glutathionyl-8-Hydroxy-7,8-Dihydronaphthalene Glutathione-Lyase (Epoxide-Forming) (EC 2.5.1.18), encoded by sas:SAS0873.
- Chloral hydrate + NADH + H+ <-> Trichloroethanol + H2O + NAD in the cytosol. Trichloroethanol:NAD+ oxidoreductase (EC 1.1.1.1), encoded by sag:SAG0428 or std:SPPN_10495 or sag:SAG0054.
- 1,2-Dihydronaphthalene-1,2-diol + NADP -> 1,2-Naphthalenediol + NADPH + H+ in the cytosol. 1,2-Dihydronaphthalene-1,2-diol dehydrogenase (EC 1.3.1.20), encoded by ppy:PPE_00921 or pta:HPL003_12505.

Genes: sas:SAS0873, sag:SAG0428, std:SPPN_10495, sag:SAG0054, ppy:PPE_00921, pta:HPL003_12505